# Pyrimidine metabolism - Escherichia coli O127:H6 E2348/69 (EPEC)
KEGG pathway ecg00240
Organism: Escherichia coli O127:H6 E2348/69 (EPEC) (Prokaryotes > Bacteria > Enterobacteria > Escherichia)
Genes are placed on KEGG's reference pathway by orthology. The organism may not use every step.
Class: Metabolism > Nucleotide metabolism

## De novo pyrimidine biosynthesis, glutamine (+ PRPP) => UMP (module M00051, complete in this genome)
1. L-Glutamine => Carbamoyl phosphate. 2 ATP + L-Glutamine + HCO3- + H2O <=> 2 ADP + Orthophosphate + L-Glutamate + Carbamoyl phosphate (R00575, EC 6.3.5.5). Catalysed by carbamoyl-phosphate synthase large subunit: carB (E2348C_0033); carbamoyl-phosphate synthase small subunit: carA (E2348C_0032).
2. Carbamoyl phosphate => N-Carbamoyl-L-aspartate. Carbamoyl phosphate + L-Aspartate <=> Orthophosphate + N-Carbamoyl-L-aspartate (R01397, EC 2.1.3.2). Catalysed by aspartate carbamoyltransferase catalytic subunit: pyrB (E2348C_4571); aspartate carbamoyltransferase regulatory subunit: pyrI (E2348C_4570).
3. N-Carbamoyl-L-aspartate <=> (S)-Dihydroorotate. (S)-Dihydroorotate + H2O <=> N-Carbamoyl-L-aspartate (R01993, EC 3.5.2.3). Catalysed by dihydroorotase: pyrC (E2348C_1152).
4. (S)-Dihydroorotate <=> Orotate. (S)-Dihydroorotate + Quinone <=> Orotate + Hydroquinone (R01868, EC 1.3.5.2). Catalysed by dihydroorotate dehydrogenase: pyrD (E2348C_0931).
5. Orotate + 5-Phospho-alpha-D-ribose 1-diphosphate <=> Orotidine 5'-phosphate. Orotidine 5'-phosphate + Diphosphate <=> Orotate + 5-Phospho-alpha-D-ribose 1-diphosphate (R01870, EC 2.4.2.10). Catalysed by orotate phosphoribosyltransferase: pyrE (E2348C_3891).
6. Orotidine 5'-phosphate => UMP. Orotidine 5'-phosphate <=> UMP + CO2 (R00965, EC 4.1.1.23). Catalysed by orotidine-5'-phosphate decarboxylase: pyrF (E2348C_1473).

## Pyrimidine deoxyribonucleotide biosynthesis, UDP => dTTP (module M00938, complete in this genome)
1. UDP => dUDP. dUDP + Thioredoxin disulfide + H2O <=> Thioredoxin + UDP (R02018, EC 1.17.4.1). Catalysed by ribonucleoside-diphosphate reductase alpha chain: nrdE (E2348C_2940), nrdA (E2348C_2378); ribonucleoside-diphosphate reductase beta chain: nrdF (E2348C_2941), nrdB (E2348C_2379).
2. dUDP <=> dUTP. ATP + dUDP <=> ADP + dUTP (R02331, EC 2.7.4.6). Catalysed by nucleoside-diphosphate kinase: ndk (E2348C_2801).
3. dUTP => dUMP. dUTP + H2O <=> dUMP + Diphosphate (R02100, EC 3.6.1.23). Catalysed by dUTP diphosphatase: dut (E2348C_3888).
4. dUMP => dTMP. dUMP + 5,10-Methylenetetrahydrofolate <=> Dihydrofolate + dTMP (R02101, EC 2.1.1.45). Catalysed by thymidylate synthase: thyA (E2348C_3096).
5. dTMP => dTDP. ATP + dTMP <=> ADP + dTDP (R02094, EC 2.7.4.9). Catalysed by dTMP kinase: tmk (E2348C_1190).
6. dTDP <=> dTTP. ATP + dTDP <=> ADP + dTTP (R02093, EC 2.7.4.6). Catalysed by nucleoside-diphosphate kinase: ndk.

## Pyrimidine ribonucleotide biosynthesis, UMP => UDP/UTP,CDP/CTP (module M00052, complete in this genome)
1. UMP <=> UDP. ATP + UMP <=> ADP + UDP (R00158, EC 2.7.4.22). Catalysed by uridylate kinase: pyrH (E2348C_0176).
2. UDP <=> UTP. ATP + UDP <=> ADP + UTP (R00156, EC 2.7.4.6). Catalysed by nucleoside-diphosphate kinase: ndk.
3. UTP => CTP. ATP + UTP + Ammonia <=> ADP + Orthophosphate + CTP (R00571, EC 6.3.4.2). Catalysed by CTP synthase: pyrG (E2348C_3047). Alternatively: ATP + UTP + L-Glutamine + H2O <=> ADP + Orthophosphate + CTP + L-Glutamate (R00573, EC 6.3.4.2). Catalysed by CTP synthase: pyrG.
4. CTP <=> CDP. ATP + CDP <=> ADP + CTP (R00570, EC 2.7.4.6). Catalysed by nucleoside-diphosphate kinase: ndk.

## Pyrimidine degradation, uracil => 3-hydroxypropanoate (module M00939, complete in this genome)
1. Uracil => (Z)-3-Ureidoacrylate peracid. Uracil + Reduced FMN + Oxygen <=> (Z)-3-Ureidoacrylate peracid + FMN (R09936, EC 1.14.99.46). Catalysed by pyrimidine oxygenase: rutA (E2348C_1063); flavin reductase: rutF (E2348C_1058).
2. (Z)-3-Ureidoacrylate peracid => (Z)-3-Peroxyaminoacrylate. (Z)-3-Ureidoacrylate peracid + H2O <=> (Z)-3-Peroxyaminoacrylate + Carbamate (R09947, EC 3.5.1.110). Catalysed by ureidoacrylate peracid hydrolase: rutB (E2348C_1062).
3. (Z)-3-Peroxyaminoacrylate <=> Aminoacrylate (R09982). Catalysed by aminoacrylate peracid reductase: rutC (E2348C_1061).
4. Aminoacrylate => 3-Oxopropanoate. Aminoacrylate + H2O <=> 3-Oxopropanoate + Ammonia (R09983, EC 3.5.1.-). Catalysed by aminoacrylate hydrolase: rutD (E2348C_1060).
5. 3-Oxopropanoate => 3-Hydroxypropanoate. 3-Hydroxypropanoate + NADP+ <=> 3-Oxopropanoate + NADPH + H+ (R09289, EC 1.1.1.-). Catalysed by 3-hydroxypropanoate dehydrogenase: rutE (E2348C_1059); 3-hydroxy acid dehydrogenase / malonic semialdehyde reductase: ydfG (E2348C_1659).

## Deoxyribonucleotide biosynthesis, ADP/GDP/CDP/UDP => dATP/dGTP/dCTP/dUTP (module M00053, complete in this genome)
1. ADP => dADP. dADP + Thioredoxin disulfide + H2O <=> Thioredoxin + ADP (R02017, EC 1.17.4.1). Catalysed by ribonucleoside-diphosphate reductase alpha chain: nrdE, nrdA; ribonucleoside-diphosphate reductase beta chain: nrdF, nrdB.
2. dADP => dATP. ATP + dADP <=> ADP + dATP (R01137, EC 2.7.4.6). Catalysed by nucleoside-diphosphate kinase: ndk.
3. New starting compound: GDP => dGDP. dGDP + Thioredoxin disulfide + H2O <=> GDP + Thioredoxin (R02019, EC 1.17.4.1). Catalysed by ribonucleoside-diphosphate reductase alpha chain: nrdE, nrdA; ribonucleoside-diphosphate reductase beta chain: nrdF, nrdB.
4. dGDP => dGTP. ATP + dGDP <=> ADP + dGTP (R01857, EC 2.7.4.6). Catalysed by nucleoside-diphosphate kinase: ndk.
5. New starting compound: CDP => dCDP. dCDP + Thioredoxin disulfide + H2O <=> Thioredoxin + CDP (R02024, EC 1.17.4.1). Catalysed by ribonucleoside-diphosphate reductase alpha chain: nrdE, nrdA; ribonucleoside-diphosphate reductase beta chain: nrdF, nrdB.
6. dCDP <=> dCTP. ATP + dCDP <=> ADP + dCTP (R02326, EC 2.7.4.6). Catalysed by nucleoside-diphosphate kinase: ndk.
7. New starting compound: UDP => dUDP. Reaction R02018 (nrdE, nrdA, nrdF, nrdB), as in step 1 of module M00938.
8. dUDP <=> dUTP. Reaction R02331 (ndk), as in step 2 of module M00938.

## Pyrimidine degradation, uracil => beta-alanine, thymine => 3-aminoisobutanoate (module M00046, partly present)
1. Uracil <=> 5,6-Dihydrouracil. 5,6-Dihydrouracil + NAD+ <=> Uracil + NADH + H+ (R00977, EC 1.3.1.1). Catalysed by dihydropyrimidine dehydrogenase (NAD+) subunit PreT: yeiT (E2348C_2292); dihydropyrimidine dehydrogenase (NAD+) subunit PreA: yeiA (E2348C_2293).
2. 5,6-Dihydrouracil <=> 3-Ureidopropionate. 5,6-Dihydrouracil + H2O <=> 3-Ureidopropionate (R02269, EC 3.5.2.2). Catalysed by dihydropyrimidinase: hyuA (E2348C_3125).
3. 3-Ureidopropionate => beta-Alanine. Reaction R00905. No gene is listed for this step.
4. New starting compound: Thymine <=> (R)-5,6-Dihydrothymine. (R)-5,6-Dihydrothymine + NAD+ <=> Thymine + NADH + H+ (R11026, EC 1.3.1.1). Catalysed by dihydropyrimidine dehydrogenase (NAD+) subunit PreT: yeiT; dihydropyrimidine dehydrogenase (NAD+) subunit PreA: yeiA.
5. (R)-5,6-Dihydrothymine <=> (R)-3-Ureidoisobutyrate. (R)-5,6-Dihydrothymine + H2O <=> (R)-3-Ureidoisobutyrate (R03055, EC 3.5.2.2). Catalysed by dihydropyrimidinase: hyuA.
6. (R)-3-Ureidoisobutyrate => (R)-3-Amino-2-methylpropanoate. Reaction R04666. No gene is listed for this step.

## Further reactions
- Uracil => UMP. UMP + Diphosphate <=> Uracil + 5-Phospho-alpha-D-ribose 1-diphosphate (R00966, EC 2.4.2.9). Catalysed by uracil phosphoribosyltransferase: upp (E2348C_2723).
- UMP => Uridine. UMP + H2O <=> Uridine + Orthophosphate (R00963, EC 3.1.3.5, 3.1.3.-). Catalysed by 5'-nucleotidase: nagD (E2348C_0557); 5'/3'-nucleotidase: surE (E2348C_3014); pyrimidine 5'-nucleotidase: yjjG (E2348C_4671); 5'-nucleotidase / UDP-sugar diphosphatase: ushA (E2348C_0415).
- Uridine => UMP. ATP + Uridine <=> ADP + UMP (R00964, EC 2.7.1.48). Catalysed by uridine kinase: udk (E2348C_2208).
- Uracil <=> Pseudouridine 5'-phosphate. Uracil + D-Ribose 5-phosphate <=> Pseudouridine 5'-phosphate + H2O (R01055, EC 4.2.1.70). Catalysed by pseudouridylate synthase: yeiN (E2348C_2311).
- UMP => Uracil. UMP + H2O <=> Uracil + D-Ribose 5-phosphate (R12955, EC 3.2.2.10). Catalysed by pyrimidine/purine-5'-nucleotide nucleosidase: ygdH (E2348C_3062).
- Uridine => UMP. UTP + Uridine <=> UDP + UMP (R00967). Catalysed by uridine kinase: udk.
- Uridine => UMP. GTP + Uridine <=> GDP + UMP (R00968, EC 2.7.1.48). Catalysed by uridine kinase: udk.
- Uridine => UMP. ITP + Uridine <=> IDP + UMP (R00970). Catalysed by uridine kinase: udk.
- Uridine => Uracil. Uridine + H2O <=> Uracil + D-Ribose (R01080, EC 3.2.2.8). Catalysed by pyrimidine-specific ribonucleoside hydrolase: rihA (E2348C_0544); ribosylpyrimidine nucleosidase: rihB (E2348C_2308); non-specific riboncleoside hydrolase: rihC (E2348C_0030).
- Uridine <=> Uracil. Uridine + Orthophosphate <=> Uracil + alpha-D-Ribose 1-phosphate (R01876, EC 2.4.2.2, 2.4.2.3). Catalysed by uridine phosphorylase: udp (E2348C_4145); purine/pyrimidine-nucleoside phosphorylase: yaiE (E2348C_0327).
- Uridine => UMP. dGTP + Uridine <=> dGDP + UMP (R01880). Catalysed by uridine kinase: udk.
- Uridine => UMP. dTTP + Uridine <=> dTDP + UMP (R02097). Catalysed by uridine kinase: udk.
- Uridine => UMP. dCTP + Uridine <=> dCDP + UMP (R02327). Catalysed by uridine kinase: udk.
- Uridine => UMP. dUTP + Uridine <=> dUDP + UMP (R02332). Catalysed by uridine kinase: udk.
- dUMP => dUDP. ATP + dUMP <=> ADP + dUDP (R02098, EC 2.7.4.9). Catalysed by dTMP kinase: tmk.
- dUMP => Deoxyuridine. dUMP + H2O <=> Deoxyuridine + Orthophosphate (R02102, EC 3.1.3.5, 3.1.3.89, 3.1.3.-). Catalysed by 5'-nucleotidase: nagD; 5'/3'-nucleotidase: surE; 5'-deoxynucleotidase: yfbR (E2348C_2431); pyrimidine 5'-nucleotidase: yjjG; 5'-nucleotidase / UDP-sugar diphosphatase: ushA.
- Deoxyuridine => dUMP. ATP + Deoxyuridine <=> ADP + dUMP (R02099, EC 2.7.1.21). Catalysed by thymidine kinase: tdk (E2348C_1365).
- Deoxyuridine <=> Uracil. Deoxyuridine + Orthophosphate <=> Uracil + 2-Deoxy-D-ribose 1-phosphate (R02484, EC 2.4.2.3, 2.4.2.4). Catalysed by uridine phosphorylase: udp; thymidine phosphorylase: deoA (E2348C_4680).
- dTMP => Thymidine. dTMP + H2O <=> Thymidine + Orthophosphate (R01569, EC 3.1.3.5, 3.1.3.89, 3.1.3.-). Catalysed by 5'-nucleotidase: nagD; 5'/3'-nucleotidase: surE; 5'-deoxynucleotidase: yfbR; pyrimidine 5'-nucleotidase: yjjG; 5'-nucleotidase / UDP-sugar diphosphatase: ushA.
- Thymidine => dTMP. ATP + Thymidine <=> ADP + dTMP (R01567, EC 2.7.1.21). Catalysed by thymidine kinase: tdk.
- dTMP => Thymine. dTMP + H2O <=> Thymine + 2-Deoxy-D-ribose 1-phosphate (R12956, EC 3.2.2.10). Catalysed by pyrimidine/purine-5'-nucleotide nucleosidase: ygdH.
- Thymidine <=> Thymine + 2-Deoxy-D-ribose 1-phosphate. Thymidine + Orthophosphate <=> Thymine + 2-Deoxy-D-ribose 1-phosphate (R01570, EC 2.4.2.2, 2.4.2.4). Catalysed by thymidine phosphorylase: deoA; purine/pyrimidine-nucleoside phosphorylase: yaiE.
- dTTP => dTMP. dTTP + H2O <=> dTMP + Diphosphate (R11323, EC 3.6.1.9, 3.6.1.-). Catalysed by nucleoside triphosphate diphosphatase: mazG (E2348C_3048); nucleoside triphosphate pyrophosphatase: yhdE (E2348C_3519).
- Ureidoacrylate => Aminoacrylate + Carbamate. Ureidoacrylate + H2O <=> Aminoacrylate + Carbamate (R09980, EC 3.5.1.110). Catalysed by ureidoacrylate peracid hydrolase: rutB.
- UTP => UMP. UTP + H2O <=> UMP + Diphosphate (R00662, EC 3.6.1.9, 3.6.1.-). Catalysed by nucleoside triphosphate diphosphatase: mazG; nucleoside triphosphate pyrophosphatase: yhdE; UTP pyrophosphatase: ygjP (E2348C_3377).
- UTP => dUTP. UTP + Formate <=> dUTP + CO2 + H2O (R11635, EC 1.1.98.6). Catalysed by ribonucleoside-triphosphate reductase (formate): nrdD (E2348C_4564).
- CTP => CMP. CTP + H2O <=> CMP + Diphosphate (R00515, EC 3.6.1.65, 3.6.1.9, 3.6.1.-). Catalysed by nucleoside triphosphate diphosphatase: mazG; nucleoside triphosphate pyrophosphatase: yhdE; (d)CTP diphosphatase: nudG (E2348C_1887).
- CMP => Cytosine. CMP + H2O <=> Cytosine + D-Ribose 5-phosphate (R00510, EC 3.2.2.10). Catalysed by pyrimidine/purine-5'-nucleotide nucleosidase: ygdH.
- Cytosine => Uracil. Cytosine + H2O <=> Uracil + Ammonia (R00974, EC 3.5.4.1). Catalysed by cytosine/creatinine deaminase: codA (E2348C_0296).
- Cytosine <=> Cytidine. Cytidine + Orthophosphate <=> Cytosine + alpha-D-Ribose 1-phosphate (R02296, EC 2.4.2.2). Catalysed by purine/pyrimidine-nucleoside phosphorylase: yaiE.
- Cytidine => CMP. ATP + Cytidine <=> ADP + CMP (R00513, EC 2.7.1.48). Catalysed by uridine kinase: udk.
- CMP => Cytidine. CMP + H2O <=> Cytidine + Orthophosphate (R00511, EC 3.1.3.5, 3.1.3.-). Catalysed by 5'-nucleotidase: nagD; 5'/3'-nucleotidase: surE; pyrimidine 5'-nucleotidase: yjjG; 5'-nucleotidase / UDP-sugar diphosphatase: ushA.
- Cytidine => CMP. UTP + Cytidine <=> UDP + CMP (R00516). Catalysed by uridine kinase: udk.
- CMP <=> CDP. ATP + CMP <=> ADP + CDP (R00512, EC 2.7.4.25). Catalysed by CMP/dCMP kinase: cmk (E2348C_0903).
- dCTP => dCMP. dCTP + H2O <=> dCMP + Diphosphate (R01668, EC 3.6.1.65). Catalysed by (d)CTP diphosphatase: nudG.
- dCMP => Deoxycytidine. dCMP + H2O <=> Deoxycytidine + Orthophosphate (R01664, EC 3.1.3.5, 3.1.3.89, 3.1.3.-). Catalysed by 5'-nucleotidase: nagD; 5'/3'-nucleotidase: surE; 5'-deoxynucleotidase: yfbR; pyrimidine 5'-nucleotidase: yjjG; 5'-nucleotidase / UDP-sugar diphosphatase: ushA.
- dCMP <=> dCDP. ATP + dCMP <=> ADP + dCDP (R01665, EC 2.7.4.25). Catalysed by CMP/dCMP kinase: cmk.
- 2'-Deoxy-5-hydroxymethylcytidine-5'-diphosphate => 2'-Deoxy-5-hydroxymethylcytidine-5'-triphosphate. 2'-Deoxy-5-hydroxymethylcytidine-5'-diphosphate + ATP <=> 2'-Deoxy-5-hydroxymethylcytidine-5'-triphosphate + ADP (R00139, EC 2.7.4.6). Catalysed by nucleoside-diphosphate kinase: ndk.
- Deoxycytidine => Deoxyuridine. Deoxycytidine + H2O <=> Deoxyuridine + Ammonia (R02485, EC 3.5.4.5). Catalysed by cytidine deaminase: cdd (E2348C_2289).
- dCTP => dUTP. dCTP + H2O <=> dUTP + Ammonia (R02325, EC 3.5.4.13). Catalysed by dCTP deaminase: dcd (E2348C_2207).
- Cytidine => CMP. GTP + Cytidine <=> GDP + CMP (R00517, EC 2.7.1.48). Catalysed by uridine kinase: udk.
- Cytidine => CMP. dATP + Cytidine <=> dADP + CMP (R01548). Catalysed by uridine kinase: udk.
- Cytidine => Uridine. Cytidine + H2O <=> Uridine + Ammonia (R01878, EC 3.5.4.5). Catalysed by cytidine deaminase: cdd.
- Cytidine => CMP. dGTP + Cytidine <=> dGDP + CMP (R02091). Catalysed by uridine kinase: udk.
- Cytidine => Cytosine. Cytidine + H2O <=> Cytosine + D-Ribose (R02137, EC 3.2.2.8). Catalysed by pyrimidine-specific ribonucleoside hydrolase: rihA; ribosylpyrimidine nucleosidase: rihB; non-specific riboncleoside hydrolase: rihC.
- Cytidine => CMP. dCTP + Cytidine <=> dCDP + CMP (R02371). Catalysed by uridine kinase: udk.
- Cytidine => CMP. dUTP + Cytidine <=> dUDP + CMP (R02372). Catalysed by uridine kinase: udk.
- CTP => dCTP. CTP + Formate <=> dCTP + CO2 + H2O (R11636, EC 1.1.98.6). Catalysed by ribonucleoside-triphosphate reductase (formate): nrdD.
- 5-Methylcytosine => Thymine. 5-Methylcytosine + H2O <=> Thymine + Ammonia (R01411, EC 3.5.4.1). Catalysed by cytosine/creatinine deaminase: codA.
- Pseudouridine => Pseudouridine 5'-phosphate. ATP + Pseudouridine <=> ADP + Pseudouridine 5'-phosphate (R03315, EC 2.7.1.83). Catalysed by pseudouridine kinase: yeiC (E2348C_2312).
- 2',3'-Cyclic UMP => 3'-UMP. 2',3'-Cyclic UMP + H2O <=> 3'-UMP (R03538, EC 3.1.4.16). Catalysed by 2',3'-cyclic-nucleotide 2'-phosphodiesterase / 3'-nucleotidase: cpdB (E2348C_4544).
- 3'-UMP => Uridine. 3'-UMP + H2O <=> Uridine + Orthophosphate (R01877, EC 3.1.3.6). Catalysed by 2',3'-cyclic-nucleotide 2'-phosphodiesterase / 3'-nucleotidase: cpdB; 5'/3'-nucleotidase: surE.
- 2',3'-Cyclic CMP => 3'-CMP. 2',3'-Cyclic CMP + H2O <=> 3'-CMP (R03929, EC 3.1.4.16). Catalysed by 2',3'-cyclic-nucleotide 2'-phosphodiesterase / 3'-nucleotidase: cpdB.
- 3'-CMP => Cytidine. 3'-CMP + H2O <=> Cytidine + Orthophosphate (R02370, EC 3.1.3.6). Catalysed by 2',3'-cyclic-nucleotide 2'-phosphodiesterase / 3'-nucleotidase: cpdB; 5'/3'-nucleotidase: surE.

## Modules complete in this genome
- De novo pyrimidine biosynthesis, glutamine (+ PRPP) => UMP (M00051)
- Pyrimidine ribonucleotide biosynthesis, UMP => UDP/UTP,CDP/CTP (M00052)
- Deoxyribonucleotide biosynthesis, ADP/GDP/CDP/UDP => dATP/dGTP/dCTP/dUTP (M00053)
- Pyrimidine deoxyribonucleotide biosynthesis, UDP => dTTP (M00938)
- Pyrimidine degradation, uracil => 3-hydroxypropanoate (M00939)
